Cardiolipin Biosynthesis CL(i-14:0/i-12:0/i-16:0/i-17:0) (SMP0061837, PW062789)

Organism: Homo sapiens
Category: Disease

Steps:
1. NADH + Dihydroxyacetone phosphate + Hydrogen Ion => NAD + Glycerol 3-phosphate; enzyme: Glycerol-3-phosphate dehydrogenase [NAD(+)], cytoplasmic (GPD1)
2. Isotetradecanoyl-CoA + Glycerol 3-phosphate => Coenzyme A + LPA(i-14:0/0:0); enzyme: Glycerol-3-phosphate acyltransferase 1, mitochondrial (GPAM)
3. LPA(i-14:0/0:0) + Isododecanoyl-CoA => Coenzyme A + PA(i-14:0/i-12:0); enzyme: 1-acyl-sn-glycerol-3-phosphate acyltransferase epsilon (AGPAT5)
4. PA(i-14:0/i-12:0) + Cytidine triphosphate => CDP-DG(i-14:0/i-12:0) + Pyrophosphate; enzyme: Phosphatidate cytidylyltransferase 2 (CDS2); EC 2.7.7.41
5. CDP-DG(i-14:0/i-12:0) + Glycerol 3-phosphate => Cytidine monophosphate + PGP(i-14:0/i-12:0); enzyme: CDP-diacylglycerol--glycerol-3-phosphate 3-phosphatidyltransferase, mitochondrial (PGS1); EC 2.7.8.5
6. Water + PGP(i-14:0/i-12:0) => PG(i-14:0/i-12:0) + Phosphate; enzyme: Phosphatidylglycerophosphatase and protein-tyrosine phosphatase 1 (PTPMT1)
7. PG(i-14:0/i-12:0) + CDP-DG(i-16:0/i-17:0) => Cytidine monophosphate + CL(i-14:0/i-12:0/i-16:0/i-17:0); enzyme: Cardiolipin synthase (CRLS1)

Linked pathways:
Glycolysis via Dihydroxyacetone phosphate

Proteins:
Phosphatidate cytidylyltransferase 2 (CDS2, O95674); Cardiolipin synthase (CRLS1, Q9UJA2); CDP-diacylglycerol--glycerol-3-phosphate 3-phosphatidyltransferase, mitochondrial (PGS1, Q32NB8); Glycerol-3-phosphate acyltransferase 1, mitochondrial (GPAM, Q9HCL2); Glycerol-3-phosphate dehydrogenase [NAD(+)], cytoplasmic (GPD1, P21695); Phosphatidylglycerophosphatase and protein-tyrosine phosphatase 1 (PTPMT1, Q8WUK0); 1-acyl-sn-glycerol-3-phosphate acyltransferase epsilon (AGPAT5, Q9NUQ2)

Metabolites:
CDP-DG(i-14:0/i-12:0); CDP-DG(i-16:0/i-17:0); CL(i-14:0/i-12:0/i-16:0/i-17:0); Coenzyme A; Cytidine monophosphate; Cytidine triphosphate; Dihydroxyacetone phosphate; Glycerol 3-phosphate; Hydrogen Ion; Isododecanoyl-CoA; Isotetradecanoyl-CoA; LPA(i-14:0/0:0); NAD; NADH; PA(i-14:0/i-12:0); PG(i-14:0/i-12:0); PGP(i-14:0/i-12:0); Phosphate; Pyrophosphate; Water

Description:
Cardiolipin (CL) is an important component of the inner mitochondrial membrane where it constitutes about 20% of the total lipid composition. It is essential for the optimal function of numerous enzymes that are involved in mitochondrial energy metabolism. (Wikipedia) Cardiolipin biosynthesis occurs mainly in the mitochondria, but there also exists an alternative synthesis route for CDP-diacylglycerol that takes place in the endoplasmic reticulum. This second route may supplement this pathway. All membrane-localized enzymes are coloured dark green in the image. First, dihydroxyacetone phosphate (or glycerone phosphate) from glycolysis is used by the cytosolic enzyme glycerol-3-phosphate dehydrogenase [NAD(+)] to synthesize sn-glycerol 3-phosphate. Second, the mitochondrial outer membrane enzyme glycerol-3-phosphate acyltransferase esterifies an acyl-group to the sn-1 position of sn-glycerol 3-phosphate to form 1-acyl-sn-glycerol 3-phosphate (lysophosphatidic acid or LPA). Third, the enzyme 1-acyl-sn-glycerol-3-phosphate acyltransferase converts LPA into phosphatidic acid (PA or 1,2-diacyl-sn-glycerol 3-phosphate) by esterifying an acyl-group to the sn-2 position of the glycerol backbone. PA is then transferred to the inner mitochondrial membrane to continue cardiolipin synthesis. Fourth, magnesium-dependent phosphatidate cytidylyltransferase catalyzes the conversion of PA into CDP-diacylglycerol. Fifth, CDP-diacylglycerol--glycerol-3-phosphate 3-phosphatidyltransferase synthesizes phosphatidylglycerophosphate (PGP). Sixth, phosphatidylglycerophosphatase and protein-tyrosine phosphatase dephosphorylates PGP to form phosphatidylglycerol (PG). Last, cardiolipin synthase catalyzes the synthesis of cardiolipin by transferring a phosphatidyl group from a second CDP-diacylglycerol to PG. It requires a divalent metal cation cofactor. Newly synthesized cardiolipins undergo remodeling, a process carried out by the enzyme tafazzin. A mutated tafazzin gene disrupts this post-synthetic remodeling and causes Barth syndrome (BTHS), an X-linked human disease (PMID: 16973164). BTHS patients seem to lack acyl specificity and consequently, many potential cardiolipin species can exist (PMID: 16226238).

References:
PMID 16678169, PMID 21173190, PMID 22409430, PMID 18238778, PMID 16460752, PMID 24549054, PMID 7772607, PMID 14702039, PMID 17974005